One subsystem of SRR9275062.asm1 (Gibbons-Lab/2021_microbiome_course_data), a genome-scale metabolic model of an organism or community that the file does not name: 8 reactions and 2 genes.
The model file names no subsystems; reactions are grouped by the subsystem or pathway that their identifiers have in BiGG, VMH, KEGG or MetaCyc, so a group may be only a fragment of its pathway.

- Carboxymycobactin T (R=8 carbon, final carbon is carboxyl group) [cytosol] + H+ [periplasm] → Carboxymycobactin T (R=8 carbon, final carbon is carboxyl group) [periplasm] + H+ [cytosol]. Carboxymycobactin secretion  to periplasm, no gene assigned.
- Carboxymycobactin T (R=8 carbon, final carbon is carboxyl group) [periplasm] + H+ [periplasm] → Carboxymycobactin T (R=8 carbon, final carbon is carboxyl group) [extracellular space] + H+ [cytosol]. Carboxymycobactin secretion  to extracellular, no gene assigned.
- ATP [cytosol] + Fe(III)dicitrate [periplasm] + H2O [cytosol] → ADP [cytosol] + Fe(III)dicitrate [cytosol] + H+ [cytosol] + Phosphate [cytosol]. Iron transport from ferric dicitrate via ABC system  periplasm, encoded by k141_9_7.
- 2 Citrate + Iron (Fe3+) ⇌ Fe(III)dicitrate in the cytosol. Ferric dicitrate chelation, spontaneous (no gene).
- Ferrypyoverdine P putida KT2440 specific [extracellular space] + H+ [periplasm] → Ferrypyoverdine P putida KT2440 specific [periplasm] + H+ [cytosol]. Ferrypioverdine  Pputida specific  Ton dependent transport, no gene assigned.
- 2 Ferrypyoverdine P putida KT2440 specific + Reduced pyrroloquinoline-quinone ⇌ 2 Fe2+ + 2 H+ + Pyrroloquinoline-quinone + 2 Pyoverdine P putida specific in the periplasm. Ferrypyoverdine  dissociation reduction  Pputida specific, no gene assigned.
- ATP [cytosol] + H2O [cytosol] + Pyoverdine P putida specific [periplasm] → ADP [cytosol] + H+ [cytosol] + Phosphate [cytosol] + Pyoverdine P putida specific [extracellular space]. Pyoverdine export system, encoded by k141_92_74.
- Iron (Fe3+) + Pyoverdine P putida specific ⇌ Ferrypyoverdine P putida KT2440 specific in the extracellular space. Ferripyoverdine complex formation  P putida KT2440 specific, spontaneous (no gene).

Genes: k141_9_7, k141_92_74

Subsystem: Iron uptake and metabolism